Arginine and proline metabolism in an organism or community that the file does not name
Subsystem of bin14.mdl (vicru93/Community-scale-metabolic-modelling-in-AD), a genome-scale metabolic model of an organism or community that the file does not name. It holds 17 reactions and 27 genes.
The model file names no subsystems; reactions are grouped by the subsystem or pathway that their identifiers have in BiGG, VMH, KEGG or MetaCyc, so a group may be only a fragment of its pathway.

reaction | equation | compartment | EC | gene rule | PMID
carbamoyl-phosphate:N2-succinyl-L-ornithine carbamoyltransferase | H+ + Carbamoylphosphate + N2-Succinyl-L-ornithine → Phosphate + N-Succinyl-L-citrulline | cytosol | 2.1.3.11 | bin14.fa_assembly.RAST.CDS.1514 and bin14.fa_assembly.RAST.CDS.1514_mRNA | -
L-Arginine iminohydrolase | H2O + L-Arginine → NH3 + Citrulline | cytosol | 3.5.3.6 | bin14.fa_assembly.RAST.CDS.1572 and bin14.fa_assembly.RAST.CDS.1572_mRNA | -
N-acetyl-L-citrulline amidohydrolase | H2O + N-Acetyl-L-citrulline ⇌ Acetate + Citrulline | cytosol | 3.5.1.16 | bin14.fa_assembly.RAST.CDS.1988 and bin14.fa_assembly.RAST.CDS.1988_mRNA | -
N2-Acetyl-L-ornithine amidohydrolase | H2O + N-Acetylornithine ⇌ Acetate + Ornithine | cytosol | 3.5.1.16, 3.5.1.14 | bin14.fa_assembly.RAST.CDS.1988 and bin14.fa_assembly.RAST.CDS.1988_mRNA | -
L-Ornithine:2-oxo-acid aminotransferase | 2-Oxoglutarate + Ornithine ⇌ L-Glutamate + L-Glutamate5-semialdehyde | cytosol | 2.6.1.13 | bin14.fa_assembly.RAST.CDS.572_mRNA and bin14.fa_assembly.RAST.CDS.572 | -
ATP:L-glutamate 5-phosphotransferase | ATP + L-Glutamate → ADP + L-Glutamyl 5-phosphate | cytosol | 2.7.2.11 | bin14.fa_assembly.RAST.CDS.227 | -
L-glutamate-5-semialdehyde:NADP+ 5-oxidoreductase (phosphorylating) | NADPH + H+ + L-Glutamyl 5-phosphate → NADP + Phosphate + L-Glutamate5-semialdehyde | cytosol | 1.2.1.41 | bin14.fa_assembly.RAST.CDS.225 and bin14.fa_assembly.RAST.CDS.226_mRNA and bin14.fa_assembly.RAST.CDS.225_mRNA and bin14.fa_assembly.RAST.CDS.226 | -
L-glutamate 5-semialdehyde dehydratase (spontaneous) | L-Glutamate5-semialdehyde → H2O + H+ + 1-Pyrroline-5-carboxylate | cytosol | - | - | -
L-Proline:NADP+ 5-oxidoreductase | NADP + L-Proline ⇌ NADPH + 2 H+ + 1-Pyrroline-5-carboxylate | cytosol | 1.5.1.2 | bin14.fa_assembly.RAST.CDS.228 and bin14.fa_assembly.RAST.CDS.228_mRNA | -
L-Proline:NAD+ 5-oxidoreductase | NAD + L-Proline ⇌ NADH + 2 H+ + 1-Pyrroline-5-carboxylate | cytosol | 1.5.1.2 | bin14.fa_assembly.RAST.CDS.228 and bin14.fa_assembly.RAST.CDS.228_mRNA | -
Carbamoyl-phosphate:L-ornithine carbamoyltransferase | Ornithine + Carbamoylphosphate → Phosphate + H+ + Citrulline | cytosol | 2.1.3.3 | - | -
L-arginine carboxy-lyase (agmatine-forming) | L-Arginine + H+ → CO2 + Agmatine | cytosol | 4.1.1.19 | bin14.fa_assembly.RAST.CDS.1845_mRNA and bin14.fa_assembly.RAST.CDS.1258_mRNA and bin14.fa_assembly.RAST.CDS.1258 and bin14.fa_assembly.RAST.CDS.1845 | -
Agmatine iminohydrolase | H2O + Agmatine → NH3 + N-Carbamoylputrescine | cytosol | 3.5.3.12 | bin14.fa_assembly.RAST.CDS.722 and bin14.fa_assembly.RAST.CDS.722_mRNA | -
N-Carbamoylputrescine amidohydrolase | H2O + 2 H+ + N-Carbamoylputrescine → CO2 + NH3 + Putrescine | cytosol | 3.5.1.53 | bin14.fa_assembly.RAST.CDS.721_mRNA and bin14.fa_assembly.RAST.CDS.721 | -
carboxyspermidine:NADP+ oxidoreductase | NADPH + H+ + Putrescine + L-Aspartate4-semialdehyde ⇌ H2O + NADP + (2S)-2-amino-5-[(3-aminopropyl)amino]pentanoate | cytosol | 1.5.1.-, 1.5.1.43 | bin14.fa_assembly.RAST.CDS.730 and bin14.fa_assembly.RAST.CDS.730_mRNA | -
carboxyspermidine carboxy-lyase (spermidine-forming) | H+ + (2S)-2-amino-5-[(3-aminopropyl)amino]pentanoate → CO2 + Spermidine | cytosol | 4.1.1.96, 4.1.1.- | bin14.fa_assembly.RAST.CDS.739 and bin14.fa_assembly.RAST.CDS.739_mRNA | -
rxn05129 | Phosphocreatine → Phosphate + Creatinine | cytosol | - | - | -